Fructose and mannose metabolism in an organism or community that the file does not name
Subsystem of combined_model (LewisLabUCSD/celegans_reconciliation), a genome-scale metabolic model of an organism or community that the file does not name. It holds 16 reactions and 19 genes.

- ATP + D-Mannose -> ADP + H+ + D-Mannose 6-phosphate in the cytosol. ATP:D-mannose 6-phosphotransferase, encoded by F14B4.2 or H25P06.1 or Y77E11A.1.
- D-Mannose 6-phosphate <-> D-Fructose 6-phosphate in the cytosol. D-mannose-6-phosphate aldose-ketose-isomerase, encoded by C05C8.7 or ZK632.4.
- D-Fructose 6-phosphate + ATP -> ADP + H+ + D-Fructose 2,6-bisphosphate in the cytosol. ATP:D-fructose-6-phosphate 2-phosphotransferase, encoded by pfkb-1.2 or pfkb-1.1.
- H2O + D-Fructose 2,6-bisphosphate -> D-Fructose 6-phosphate + Phosphate in the cytosol. D-Fructose-2,6-bisphosphate 2-phosphohydrolase, encoded by pfkb-1.1 or pfkb-1.2.
- D-Mannose 1-phosphate <-> D-Mannose 6-phosphate in the cytosol. D-mannose 6-phosphate 1,6-phosphomutase, encoded by F52B11.2.
- H+ + Nicotinamide adenine dinucleotide phosphate - reduced + D-Glucose <-> Nicotinamide adenine dinucleotide phosphate + D-Sorbitol in the cytosol. D-sorbitol reductase, encoded by Y39G8B.1.
- Nicotinamide adenine dinucleotide + D-Sorbitol <-> H+ + Nicotinamide adenine dinucleotide - reduced + D-Fructose in the cytosol. D-sorbitol dehydrogenase, encoded by R04B5.5 or R04B5.6.
- ATP + D-Fructose -> D-Fructose 6-phosphate + ADP + H+ in the cytosol. ATP:D-fructose 6-phosphotransferase, encoded by F14B4.2 or H25P06.1 or Y77E11A.1.
- H+ + GTP + D-Mannose 1-phosphate <-> Diphosphate + GDP-D-mannose in the cytosol. GTP:alpha-D-mannose-1-phosphate guanylyltransferase, encoded by tag-335 or Y47D9A.1.
- GDP-D-mannose -> H2O + GDP-4-dehydro-6-deoxy-D-mannose in the cytosol. GDP-mannose 4,6-hydro-lyase (GDP-4-dehydro-6-deoxy-D-mannose-forming), encoded by bre-1 or gmd-2.
- H+ + Nicotinamide adenine dinucleotide phosphate - reduced + GDP-4-dehydro-6-deoxy-D-mannose <-> Nicotinamide adenine dinucleotide phosphate + GDP-L-fucose in the cytosol. GDP-L-fucose:NADP+ 4-oxidoreductase (3,5-epimerizing), encoded by ger-1.
- H+ + GTP + Beta-L-fucose 1-phosphate <-> Diphosphate + GDP-L-fucose in the cytosol. fucose-1-phosphate guanylyltransferase (EC 2.7.7.30), encoded by K03H1.13. proteins: K03H1.13
- Beta-L-fucose 1-phosphate + H+ + GTP <-> GDP-L-fucose + Diphosphate in the nucleus. fucose-1-phosphate guanylyltransferase (EC 2.7.7.30), encoded by K03H1.13. proteins: K03H1.13
- ATP + L-fucose -> ADP + H+ + Beta-L-fucose 1-phosphate in the cytosol. fucokinase (EC 2.7.1.52), encoded by C26D10.4. proteins: C26D10.4
- Phosphate + GDP-D-glucose <-> D-Glucose 1-phosphate + H+ + GDP in the cytosol. GDP:alpha-D-glucose 1-phosphate guanylyltransferase, encoded by mcp-1.
- D-Glucose 1-phosphate + H+ + GTP <-> Diphosphate + GDP-D-glucose in the cytosol. GTP:alpha-D-glucose-1-phosphate guanylyltransferase, encoded by tag-335 or Y47D9A.1.

Genes: C05C8.7, ZK632.4, F14B4.2, H25P06.1, Y77E11A.1, pfkb-1.1, pfkb-1.2, R04B5.5, R04B5.6, Y39G8B.1, F52B11.2, tag-335, Y47D9A.1, bre-1, gmd-2, ger-1, mcp-1, K03H1.13, C26D10.4